A KEGG organism pathway
Organism: Cupriavidus sp. USMAA2-4 (Prokaryotes > Bacteria > Betaproteobacteria > Cupriavidus)
Genes are placed on KEGG's reference pathway by orthology. The organism may not use every step.

Genes
- BKK79_07885: CoA transferase [K01796; EC 5.1.99.4]
- BKK79_14480: CoA transferase [K01796; EC 5.1.99.4]
- BKK79_21130: CoA transferase [K01796; EC 5.1.99.4]
- BKK79_32600: carnitine dehydratase [K01796; EC 5.1.99.4]
- BKK79_04470: AMP-dependent synthetase [K01897; EC 6.2.1.3]
- BKK79_04485: long-chain fatty acid--CoA ligase [K01897; EC 6.2.1.3]
- BKK79_09045: long-chain fatty acid--CoA ligase [K01897; EC 6.2.1.3]
- BKK79_12910: long-chain fatty acid--CoA ligase [K01897; EC 6.2.1.3]
- BKK79_13385: acyl-CoA synthetase [K01897; EC 6.2.1.3]
- BKK79_13395: long-chain-fatty-acid--CoA ligase [K01897; EC 6.2.1.3]
- BKK79_24890: long-chain fatty acid--CoA ligase [K01897; EC 6.2.1.3]
- BKK79_28300: long-chain fatty acid--CoA ligase [K01897; EC 6.2.1.3]
- BKK79_28520: acyl-CoA synthetase [K01897; EC 6.2.1.3]
- BKK79_31405: hypothetical protein [K01897; EC 6.2.1.3]
- BKK79_31480: hypothetical protein [K01897; EC 6.2.1.3]
- BKK79_31810: acyl-CoA synthetase [K01897; EC 6.2.1.3]
- BKK79_15010: malonyl-CoA decarboxylase [K01578; EC 4.1.1.9]
- BKK79_14365: NADP-dependent isocitrate dehydrogenase [K00031; EC 1.1.1.42]
- BKK79_30300: isocitrate dehydrogenase (NADP(+)) [K00031; EC 1.1.1.42]
- BKK79_09635: hydroxymethylglutaryl-CoA lyase [K01640; EC 4.1.3.4]
- BKK79_18115: hydroxymethylglutaryl-CoA lyase [K01640; EC 4.1.3.4]
- BKK79_26625: hydroxymethylglutaryl-CoA lyase [K01640; EC 4.1.3.4]
- BKK79_15175: superoxide dismutase [K04565; EC 1.15.1.1]
- BKK79_07260: superoxide dismutase [K04564; EC 1.15.1.1]
- BKK79_15715: superoxide dismutase [K04564; EC 1.15.1.1]
- BKK79_30930: superoxide dismutase [K04564; EC 1.15.1.1]
- BKK79_36245: superoxide dismutase [K04564; EC 1.15.1.1]
- BKK79_37690: superoxide dismutase [K04564; EC 1.15.1.1]

Name of this pathway: Peroxisome - Cupriavidus sp. USMAA2-4
KEGG pathway cuu04146
Class: Cellular Processes > Transport and catabolism
